glyoxylate cycle in an organism or community that the file does not name
Subsystem of filtered-Reactions.tbl (DriesClose/Validation-PaRMMoSaHN), a genome-scale metabolic model of an organism or community that the file does not name. It holds 7 reactions and 1 gene.

1. citrate hydroxymutase, EC 4.2.1.3, 4.2.1.4
   Citrate <=> Isocitrate  (cytosol)
   Genes: MAHDIM_03775

2. isocitrate hydro-lyase (cis-aconitate-forming), EC 4.2.1.3, 4.2.1.4
   Isocitrate <=> H2O + cis-Aconitate  (cytosol)
   Genes: MAHDIM_03775

3. citrate hydro-lyase (cis-aconitate-forming), EC 4.2.1.3, 4.2.1.4
   Citrate <=> H2O + cis-Aconitate  (cytosol)
   Genes: MAHDIM_03775

4. isocitrate hydro-lyase (cis-aconitate-forming), EC 4.2.1.3, 4.2.1.4
   D-threo-Isocitric acid <=> H2O + cis-Aconitate  (cytosol)
   Genes: MAHDIM_03775

5. isocitrate hydro-lyase (cis-aconitate-forming), EC 4.2.1.3, 4.2.1.4
   D-erythro-Isocitric acid <=> H2O + cis-Aconitate  (cytosol)
   Genes: MAHDIM_03775

6. citrate hydroxymutase, EC 4.2.1.3, 4.2.1.4
   Citrate <=> D-threo-Isocitric acid  (cytosol)
   Genes: MAHDIM_03775

7. citrate hydroxymutase, EC 4.2.1.3, 4.2.1.4
   Citrate <=> D-erythro-Isocitric acid  (cytosol)
   Genes: MAHDIM_03775